A KEGG organism pathway
Organism: Comamonas odontotermitis (Prokaryotes > Bacteria > Betaproteobacteria > Comamonas) (part 1 of 2)
The steps and any description are KEGG's general ones. This genome's genes are matched to them by orthology.

[Reaction sequence 1]
1. L-Glutamate => L-Glutamyl-tRNA(Glu). tRNA(Glu) + L-Glutamate + ATP <=> L-Glutamyl-tRNA(Glu) + Diphosphate + AMP (R05578, EC 6.1.1.17). Catalysed by glutamyl-tRNA synthetase: gltX (LAD35_08440).
2. L-Glutamyl-tRNA(Glu) => (S)-4-Amino-5-oxopentanoate. L-Glutamyl-tRNA(Glu) + NADPH + H+ <=> (S)-4-Amino-5-oxopentanoate + tRNA(Glu) + NADP+ (R04109, EC 1.2.1.70). Catalysed by glutamyl-tRNA reductase: hemA (LAD35_17060).
3. (S)-4-Amino-5-oxopentanoate => 5-Aminolevulinate. 5-Aminolevulinate <=> (S)-4-Amino-5-oxopentanoate (R02272, EC 5.4.3.8). Catalysed by glutamate-1-semialdehyde 2,1-aminomutase: hemL (LAD35_03605).
4. 5-Aminolevulinate => Porphobilinogen. 2 5-Aminolevulinate <=> Porphobilinogen + 2 H2O (R00036, EC 4.2.1.24). Catalysed by porphobilinogen synthase: hemB (LAD35_01960).
5. Porphobilinogen => Hydroxymethylbilane. 4 Porphobilinogen + H2O <=> Hydroxymethylbilane + 4 Ammonia (R00084, EC 2.5.1.61). Catalysed by hydroxymethylbilane synthase: hemC (LAD35_14780).
6. Hydroxymethylbilane => Uroporphyrinogen III. Hydroxymethylbilane <=> Uroporphyrinogen III + H2O (R03165, EC 4.2.1.75). Catalysed by uroporphyrinogen III methyltransferase / synthase: LAD35_14790.
7. Uroporphyrinogen III => Coproporphyrinogen III. Uroporphyrinogen III <=> Coproporphyrinogen III + 4 CO2 (R03197, EC 4.1.1.37). Catalysed by uroporphyrinogen decarboxylase: hemE (LAD35_18785).
8. Coproporphyrinogen III => Protoporphyrinogen IX. Coproporphyrinogen III + Oxygen <=> Protoporphyrinogen IX + 2 CO2 + 2 H2O (R03220, EC 1.3.3.3). Catalysed by coproporphyrinogen III oxidase: hemF (LAD35_10520). Alternatively: Coproporphyrinogen III + 2 S-Adenosyl-L-methionine <=> Protoporphyrinogen IX + 2 CO2 + 2 L-Methionine + 2 5'-Deoxyadenosine (R06895, EC 1.3.98.3). Catalysed by oxygen-independent coproporphyrinogen III oxidase: hemN (LAD35_15545).
9. Protoporphyrinogen IX => Protoporphyrin. Protoporphyrinogen IX + 3 Acceptor <=> Protoporphyrin + 3 Reduced acceptor (R12605, EC 1.3.99.-). Catalysed by protoporphyrinogen IX oxidase: LAD35_01965.
10. Protoporphyrin => Heme. Protoporphyrin + Fe2+ <=> Heme + 2 H+ (R00310, EC 4.98.1.1). Catalysed by protoporphyrin/coproporphyrin ferrochelatase: hemH (LAD35_15970).

[Reaction sequence 2]
1. Cob(II)yrinate a,c diamide => Adenosyl cobyrinate a,c diamide. 2 ATP + 2 Cob(II)yrinate a,c diamide + [Reduced NADPH---hemoprotein reductase] <=> 2 Triphosphate + 2 Adenosyl cobyrinate a,c diamide + [Oxidized NADPH---hemoprotein reductase] (R12184, EC 2.5.1.17). Catalysed by cob(I)alamin adenosyltransferase: LAD35_00655; cob(I)alamin adenosyltransferase: cobO (LAD35_15495).
2. Adenosyl cobyrinate a,c diamide => Adenosyl cobyrinate hexaamide. Adenosyl cobyrinate a,c diamide + 4 L-Glutamine + 4 ATP + 4 H2O <=> Adenosyl cobyrinate hexaamide + 4 L-Glutamate + 4 Orthophosphate + 4 ADP (R05225, EC 6.3.5.10). Catalysed by adenosylcobyric acid synthase: LAD35_15465.
3. Adenosyl cobyrinate hexaamide => Adenosyl cobinamide. ATP + Adenosyl cobyrinate hexaamide + (R)-1-Aminopropan-2-ol <=> ADP + Orthophosphate + Adenosyl cobinamide (R07302, EC 6.3.1.10). Catalysed by adenosylcobinamide-phosphate synthase: cbiB (LAD35_15485), LAD35_16450.
4. Adenosyl cobinamide => Adenosyl cobinamide phosphate. Adenosyl cobinamide + ATP <=> Adenosyl cobinamide phosphate + ADP (R05221, EC 2.7.1.156). Catalysed by adenosylcobinamide kinase / adenosylcobinamide-phosphate guanylyltransferase: LAD35_15515. Alternatively: Adenosyl cobinamide + GTP <=> Adenosyl cobinamide phosphate + GDP (R06558, EC 2.7.1.156). Catalysed by adenosylcobinamide kinase / adenosylcobinamide-phosphate guanylyltransferase: LAD35_15515.
Alternative to steps 3-4: Adenosyl cobyrinate hexaamide => Adenosyl cobinamide phosphate. Adenosyl cobyrinate hexaamide + D-1-Aminopropan-2-ol O-phosphate + ATP <=> Adenosyl cobinamide phosphate + ADP + Orthophosphate (R06529, EC 6.3.1.10). Catalysed by adenosylcobinamide-phosphate synthase: cbiB, LAD35_16450.
5. Adenosyl cobinamide phosphate => Adenosine-GDP-cobinamide. Adenosyl cobinamide phosphate + GTP <=> Adenosine-GDP-cobinamide + Diphosphate (R05222, EC 2.7.7.62). Catalysed by adenosylcobinamide kinase / adenosylcobinamide-phosphate guanylyltransferase: LAD35_15515.
6. New starting compound: Dimethylbenzimidazole => N1-(5-Phospho-alpha-D-ribosyl)-5,6-dimethylbenzimidazole. Nicotinate D-ribonucleotide + Dimethylbenzimidazole <=> Nicotinate + N1-(5-Phospho-alpha-D-ribosyl)-5,6-dimethylbenzimidazole + H+ (R04148, EC 2.4.2.21). Catalysed by nicotinate-nucleotide--dimethylbenzimidazole phosphoribosyltransferase: cobT (LAD35_15450).
7. N1-(5-Phospho-alpha-D-ribosyl)-5,6-dimethylbenzimidazole => alpha-Ribazole. N1-(5-Phospho-alpha-D-ribosyl)-5,6-dimethylbenzimidazole + H2O <=> alpha-Ribazole + Orthophosphate (R04594, EC 3.1.3.73). Catalysed by alpha-ribazole phosphatase: LAD35_17930.
8. Adenosine-GDP-cobinamide + alpha-Ribazole => Cobamide coenzyme. Cobamide coenzyme + GMP <=> Adenosine-GDP-cobinamide + alpha-Ribazole (R05223, EC 2.7.8.26). Catalysed by adenosylcobinamide-GDP ribazoletransferase: cobS (LAD35_17895).

[Reaction sequence 3]
1. GTP => 2,5-Diamino-6-(5-phospho-D-ribosylamino)pyrimidin-4(3H)-one. GTP + 4 H2O <=> Formate + 2,5-Diamino-6-(5-phospho-D-ribosylamino)pyrimidin-4(3H)-one + 2 Orthophosphate (R00425, EC 3.5.4.25). Catalysed by 3,4-dihydroxy 2-butanone 4-phosphate synthase / GTP cyclohydrolase II: ribB (LAD35_06510).
2. 2,5-Diamino-6-(5-phospho-D-ribosylamino)pyrimidin-4(3H)-one => 5-Amino-6-(5'-phosphoribosylamino)uracil. 2,5-Diamino-6-(5-phospho-D-ribosylamino)pyrimidin-4(3H)-one + H2O <=> 5-Amino-6-(5'-phosphoribosylamino)uracil + Ammonia (R03459, EC 3.5.4.26). Catalysed by diaminohydroxyphosphoribosylaminopyrimidine deaminase / 5-amino-6-(5-phosphoribosylamino)uracil reductase: ribD (LAD35_04775).
3. 5-Amino-6-(5'-phosphoribosylamino)uracil => 5-Amino-6-(5'-phospho-D-ribitylamino)uracil. 5-Amino-6-(5'-phospho-D-ribitylamino)uracil + NADP+ <=> 5-Amino-6-(5'-phosphoribosylamino)uracil + NADPH + H+ (R03458, EC 1.1.1.193). Catalysed by diaminohydroxyphosphoribosylaminopyrimidine deaminase / 5-amino-6-(5-phosphoribosylamino)uracil reductase: ribD.
4. 5-Amino-6-(5'-phospho-D-ribitylamino)uracil => 5-Amino-6-(1-D-ribitylamino)uracil. 5-Amino-6-(5'-phospho-D-ribitylamino)uracil + H2O <=> 5-Amino-6-(1-D-ribitylamino)uracil + Orthophosphate (R07280, EC 3.1.3.104). Catalysed by FMN hydrolase / 5-amino-6-(5-phospho-D-ribitylamino)uracil phosphatase: LAD35_15965.
5. New starting compound: D-Ribulose 5-phosphate => L-3,4-Dihydroxybutan-2-one 4-phosphate. D-Ribulose 5-phosphate <=> L-3,4-Dihydroxybutan-2-one 4-phosphate + Formate (R07281, EC 4.1.99.12). Catalysed by 3,4-dihydroxy 2-butanone 4-phosphate synthase / GTP cyclohydrolase II: ribB.
6. 5-Amino-6-(1-D-ribitylamino)uracil + L-3,4-Dihydroxybutan-2-one 4-phosphate => 6,7-Dimethyl-8-(D-ribityl)lumazine. 5-Amino-6-(1-D-ribitylamino)uracil + L-3,4-Dihydroxybutan-2-one 4-phosphate <=> 6,7-Dimethyl-8-(D-ribityl)lumazine + 2 H2O + Orthophosphate (R04457, EC 2.5.1.78). Catalysed by 6,7-dimethyl-8-ribityllumazine synthase: LAD35_05810, ribH (LAD35_06505).
7. 6,7-Dimethyl-8-(D-ribityl)lumazine => Riboflavin. 2 6,7-Dimethyl-8-(D-ribityl)lumazine <=> Riboflavin + 5-Amino-6-(1-D-ribitylamino)uracil (R00066, EC 2.5.1.9). Catalysed by riboflavin synthase: LAD35_06160.
8. Riboflavin => FMN. ATP + Riboflavin <=> ADP + FMN (R00549, EC 2.7.1.26). Catalysed by riboflavin kinase / FMN adenylyltransferase: LAD35_16675.
9. FMN => FAD. ATP + FMN <=> Diphosphate + FAD (R00161, EC 2.7.7.2). Catalysed by riboflavin kinase / FMN adenylyltransferase: LAD35_16675.

[Reaction sequence 4 (genes listed for only part of it)]
1. GTP => Formamidopyrimidine nucleoside triphosphate. GTP + H2O <=> Formamidopyrimidine nucleoside triphosphate (R00428, EC 3.5.4.16). Catalysed by GTP cyclohydrolase IA: LAD35_16940.
2. Formamidopyrimidine nucleoside triphosphate => 2,5-Diaminopyrimidine nucleoside triphosphate. Formamidopyrimidine nucleoside triphosphate + H2O <=> 2,5-Diaminopyrimidine nucleoside triphosphate + Formate (R05046, EC 3.5.4.16). Catalysed by GTP cyclohydrolase IA: LAD35_16940.
3. 2,5-Diaminopyrimidine nucleoside triphosphate <=> 2,5-Diamino-6-(5'-triphosphoryl-3',4'-trihydroxy-2'-oxopentyl)-amino-4-oxopyrimidine (R05048, EC 3.5.4.16). Catalysed by GTP cyclohydrolase IA: LAD35_16940.
4. 2,5-Diamino-6-(5'-triphosphoryl-3',4'-trihydroxy-2'-oxopentyl)-amino-4-oxopyrimidine => 7,8-Dihydroneopterin 3'-triphosphate. 7,8-Dihydroneopterin 3'-triphosphate + H2O <=> 2,5-Diamino-6-(5'-triphosphoryl-3',4'-trihydroxy-2'-oxopentyl)-amino-4-oxopyrimidine (R04639, EC 3.5.4.16). Catalysed by GTP cyclohydrolase IA: LAD35_16940.
5. 7,8-Dihydroneopterin 3'-triphosphate => Dihydroneopterin phosphate. 7,8-Dihydroneopterin 3'-triphosphate + H2O <=> Dihydroneopterin phosphate + Diphosphate (R04638, EC 3.6.1.67). Catalysed by dihydroneopterin triphosphate diphosphatase: nudB (LAD35_16950).
6. Dihydroneopterin phosphate => 7,8-Dihydroneopterin. Reaction R04621. No gene is listed for this step.
Alternative to steps 5-6: 7,8-Dihydroneopterin 3'-triphosphate => 7,8-Dihydroneopterin. 7,8-Dihydroneopterin 3'-triphosphate + 3 H2O <=> 7,8-Dihydroneopterin + 3 Orthophosphate (R04620, EC 3.1.3.1). Catalysed by alkaline phosphatase D: LAD35_00365, LAD35_13740.
7. 7,8-Dihydroneopterin => 6-(Hydroxymethyl)-7,8-dihydropterin. 7,8-Dihydroneopterin <=> Glycolaldehyde + 6-(Hydroxymethyl)-7,8-dihydropterin (R03504, EC 4.1.2.25). Catalysed by 7,8-dihydroneopterin aldolase/epimerase/oxygenase: LAD35_20765.
8. 6-(Hydroxymethyl)-7,8-dihydropterin => 6-Hydroxymethyl-7,8-dihydropterin diphosphate. ATP + 6-(Hydroxymethyl)-7,8-dihydropterin <=> AMP + 6-Hydroxymethyl-7,8-dihydropterin diphosphate (R03503, EC 2.7.6.3). Catalysed by 2-amino-4-hydroxy-6-hydroxymethyldihydropteridine diphosphokinase: folK (LAD35_05770).
9. From the product of step 7: 6-(Hydroxymethyl)-7,8-dihydropterin => Dihydropteroate. 6-(Hydroxymethyl)-7,8-dihydropterin + 4-Aminobenzoate <=> Dihydropteroate + H2O (R03066, EC 2.5.1.15). Catalysed by dihydropteroate synthase: folP (LAD35_14030).
10. From the product of step 8: 6-Hydroxymethyl-7,8-dihydropterin diphosphate => Dihydropteroate. 6-Hydroxymethyl-7,8-dihydropterin diphosphate + 4-Aminobenzoate <=> Diphosphate + Dihydropteroate (R03067, EC 2.5.1.15). Catalysed by dihydropteroate synthase: folP.
11. Dihydropteroate => Dihydrofolate. ATP + Dihydropteroate + L-Glutamate <=> ADP + Orthophosphate + Dihydrofolate (R02237, EC 6.3.2.12, 6.3.2.17). Catalysed by dihydrofolate synthase / folylpolyglutamate synthase: folC (LAD35_08415).
12. Dihydrofolate <=> Tetrahydrofolate. Tetrahydrofolate + NAD+ <=> Dihydrofolate + NADH + H+ (R00936, EC 1.5.1.3). Catalysed by dihydrofolate reductase: LAD35_07285. Alternatively: Tetrahydrofolate + NADP+ <=> Dihydrofolate + NADPH + H+ (R00939, EC 1.5.1.3). Catalysed by dihydrofolate reductase: LAD35_07285.

[Reaction sequence 5]
1. UMP <=> UDP. ATP + UMP <=> ADP + UDP (R00158, EC 2.7.4.22). Catalysed by uridylate kinase: pyrH (LAD35_14150).
2. UDP <=> UTP. ATP + UDP <=> ADP + UTP (R00156, EC 2.7.4.6). Catalysed by nucleoside-diphosphate kinase: ndk (LAD35_12690).
3. UTP => CTP. ATP + UTP + Ammonia <=> ADP + Orthophosphate + CTP (R00571, EC 6.3.4.2). Catalysed by CTP synthase: LAD35_08680. Alternatively: ATP + UTP + L-Glutamine + H2O <=> ADP + Orthophosphate + CTP + L-Glutamate (R00573, EC 6.3.4.2). Catalysed by CTP synthase: LAD35_08680.
4. CTP <=> CDP. ATP + CDP <=> ADP + CTP (R00570, EC 2.7.4.6). Catalysed by nucleoside-diphosphate kinase: ndk.

[Reaction sequence 6]
1. Pantothenate => D-4'-Phosphopantothenate. ATP + Pantothenate <=> ADP + D-4'-Phosphopantothenate (R03018, EC 2.7.1.33). Catalysed by type III pantothenate kinase: LAD35_21670.
2. D-4'-Phosphopantothenate => (R)-4'-Phosphopantothenoyl-L-cysteine. CTP + D-4'-Phosphopantothenate + L-Cysteine <=> CMP + Diphosphate + (R)-4'-Phosphopantothenoyl-L-cysteine (R04231, EC 6.3.2.5). Catalysed by phosphopantothenoylcysteine decarboxylase / phosphopantothenate---cysteine ligase: coaBC (LAD35_08685).
3. (R)-4'-Phosphopantothenoyl-L-cysteine => Pantetheine 4'-phosphate. (R)-4'-Phosphopantothenoyl-L-cysteine <=> Pantetheine 4'-phosphate + CO2 (R03269, EC 4.1.1.36). Catalysed by phosphopantothenoylcysteine decarboxylase / phosphopantothenate---cysteine ligase: coaBC.
4. Pantetheine 4'-phosphate => Dephospho-CoA. ATP + Pantetheine 4'-phosphate <=> Diphosphate + Dephospho-CoA (R03035, EC 2.7.7.3). Catalysed by pantetheine-phosphate adenylyltransferase: coaD (LAD35_04160).
5. Dephospho-CoA => CoA. ATP + Dephospho-CoA <=> ADP + CoA (R00130, EC 2.7.1.24). Catalysed by dephospho-CoA kinase: coaE (LAD35_17145).

[Reaction sequence 7]
1. GTP => (8S)-3',8-Cyclo-7,8-dihydroguanosine 5'-triphosphate. GTP + S-Adenosyl-L-methionine + Reduced acceptor <=> (8S)-3',8-Cyclo-7,8-dihydroguanosine 5'-triphosphate + 5'-Deoxyadenosine + L-Methionine + Acceptor (R09394, EC 4.1.99.22). Catalysed by GTP 3',8-cyclase: moaA (LAD35_08805).
2. (8S)-3',8-Cyclo-7,8-dihydroguanosine 5'-triphosphate => Precursor Z. (8S)-3',8-Cyclo-7,8-dihydroguanosine 5'-triphosphate + H2O <=> Precursor Z + Diphosphate (R11372, EC 4.6.1.17). Catalysed by cyclic pyranopterin monophosphate synthase: moaC (LAD35_19595).
3. Precursor Z => Molybdopterin. Precursor Z + 2 Thiocarboxy-[sulfur-carrier protein] <=> Molybdopterin + 2 Sulfur-carrier protein (R09395, EC 2.8.1.12). Catalysed by molybdopterin synthase catalytic subunit: moaE (LAD35_04730).
4. Molybdopterin => Adenylated molybdopterin. ATP + Molybdopterin <=> Diphosphate + Adenylated molybdopterin (R09726, EC 2.7.7.75). Catalysed by molybdopterin adenylyltransferase: mog (LAD35_06145).
5. Adenylated molybdopterin => Molybdoenzyme molybdenum cofactor. Adenylated molybdopterin + Molybdate <=> Molybdoenzyme molybdenum cofactor + AMP + H2O (R09735, EC 2.10.1.1). Catalysed by molybdopterin molybdotransferase: LAD35_04680.

[Reaction sequence 8]
1. IMP => N6-(1,2-Dicarboxyethyl)-AMP. GTP + IMP + L-Aspartate <=> GDP + Orthophosphate + N6-(1,2-Dicarboxyethyl)-AMP (R01135, EC 6.3.4.4). Catalysed by adenylosuccinate synthase: LAD35_12620.
2. N6-(1,2-Dicarboxyethyl)-AMP => AMP. N6-(1,2-Dicarboxyethyl)-AMP <=> Fumarate + AMP (R01083, EC 4.3.2.2). Catalysed by adenylosuccinate lyase: purB (LAD35_19560).
3. AMP => ADP. ATP + AMP <=> 2 ADP (R00127, EC 2.7.4.3). Catalysed by adenylate kinase: adk (LAD35_13485).
4. ADP => ATP. ATP + NDP <=> ADP + Nucleoside triphosphate (R00331, EC 2.7.4.6). Catalysed by nucleoside-diphosphate kinase: ndk.

[Reaction sequence 9]
1. Octanoyl-[acp] => [Lipoyl-carrier protein E2]-N6-octanoyl-L-lysine. Octanoyl-[acp] + Lipoyl-carrier protein E2 <=> [Lipoyl-carrier protein E2]-N6-octanoyl-L-lysine + Acyl-carrier protein (R12427, EC 2.3.1.181). Catalysed by lipoyl(octanoyl) transferase: lipB (LAD35_02125).
2. [Lipoyl-carrier protein E2]-N6-octanoyl-L-lysine => Enzyme N6-(dihydrolipoyl)lysine. [Lipoyl-carrier protein E2]-N6-octanoyl-L-lysine + [Fe-S] cluster scaffold protein carrying a [4Fe-4S]2+ cluster + 2 S-Adenosyl-L-methionine + 2 Reduced [2Fe-2S] ferredoxin + 8 H+ <=> Enzyme N6-(dihydrolipoyl)lysine + [Fe-S] cluster scaffold protein + 2 Hydrogen sulfide + 4 Fe2+ + 2 L-Methionine + 2 5'-Deoxyadenosine + 2 Oxidized [2Fe-2S] ferredoxin (R12423, EC 2.8.1.8). Catalysed by lipoyl synthase: lipA (LAD35_02120).
3. From the substrate of step 1: Octanoyl-[acp] => [Glycine cleavage system H]-N6-octanoyl-L-lysine. Octanoyl-[acp] + Glycine cleavage system H <=> [Glycine cleavage system H]-N6-octanoyl-L-lysine + Acyl-carrier protein (R12428, EC 2.3.1.181). Catalysed by lipoyl(octanoyl) transferase: lipB.
4. [Glycine cleavage system H]-N6-octanoyl-L-lysine => Dihydrolipoylprotein. [Glycine cleavage system H]-N6-octanoyl-L-lysine + [Fe-S] cluster scaffold protein carrying a [4Fe-4S]2+ cluster + 2 S-Adenosyl-L-methionine + 2 Reduced [2Fe-2S] ferredoxin + 8 H+ <=> Dihydrolipoylprotein + [Fe-S] cluster scaffold protein + 2 Hydrogen sulfide + 4 Fe2+ + 2 L-Methionine + 2 5'-Deoxyadenosine + 2 Oxidized [2Fe-2S] ferredoxin (R12424, EC 2.8.1.8). Catalysed by lipoyl synthase: lipA.

[Reaction sequence 10]
1. L-Glutamate => gamma-L-Glutamyl-L-cysteine. ATP + L-Glutamate + L-Cysteine <=> ADP + Orthophosphate + gamma-L-Glutamyl-L-cysteine (R00894, EC 6.3.2.2). Catalysed by glutamate---cysteine ligase: gshA (LAD35_02690), gshA (LAD35_06525).
2. gamma-L-Glutamyl-L-cysteine => Glutathione. ATP + gamma-L-Glutamyl-L-cysteine + Glycine <=> ADP + Orthophosphate + Glutathione (R00497, EC 6.3.2.3). Catalysed by glutathione synthase: gshB (LAD35_02705).

[Reaction sequence 11 (genes listed for only part of it)]
1. Malonyl-[acyl-carrier protein] => Malonyl-[acp] methyl ester. S-Adenosyl-L-methionine + Malonyl-[acyl-carrier protein] <=> S-Adenosyl-L-homocysteine + Malonyl-[acp] methyl ester (R09543, EC 2.1.1.197). Catalysed by malonyl-CoA O-methyltransferase: LAD35_03955.
2. Malonyl-[acp] methyl ester => 3-Ketoglutaryl-[acp] methyl ester. Malonyl-[acp] methyl ester + Malonyl-[acyl-carrier protein] <=> 3-Ketoglutaryl-[acp] methyl ester + CO2 + Acyl-carrier protein (R10115, EC 2.3.1.179, 2.3.1.41). Catalysed by 3-oxoacyl-[acyl-carrier-protein] synthase I: fabB (LAD35_18660); 3-oxoacyl-[acyl-carrier-protein] synthase II: fabF (LAD35_07245), fabF (LAD35_16145).
3. 3-Ketoglutaryl-[acp] methyl ester => 3-Hydroxyglutaryl-[acp] methyl ester. 3-Ketoglutaryl-[acp] methyl ester + NADPH + H+ <=> 3-Hydroxyglutaryl-[acp] methyl ester + NADP+ (R10116, EC 1.1.1.100). Catalysed by 3-oxoacyl-[acyl-carrier protein] reductase: LAD35_01470, LAD35_05195, LAD35_09910, fabG (LAD35_16155).
4. 3-Hydroxyglutaryl-[acp] methyl ester => Enoylglutaryl-[acp] methyl ester. 3-Hydroxyglutaryl-[acp] methyl ester <=> Enoylglutaryl-[acp] methyl ester + H2O (R10117, EC 4.2.1.59). Catalysed by 3-hydroxyacyl-[acyl-carrier-protein] dehydratase: fabZ (LAD35_14105).
5. Enoylglutaryl-[acp] methyl ester => Glutaryl-[acp] methyl ester. Enoylglutaryl-[acp] methyl ester + NADPH + H+ <=> Glutaryl-[acp] methyl ester + NADP+ (R10118, EC 1.3.1.10). Catalysed by enoyl-[acyl-carrier protein] reductase I: fabI (LAD35_12360).
6. Glutaryl-[acp] methyl ester => 3-Ketopimeloyl-[acp] methyl ester. Glutaryl-[acp] methyl ester + Malonyl-[acyl-carrier protein] <=> 3-Ketopimeloyl-[acp] methyl ester + CO2 + Acyl-carrier protein (R10119, EC 2.3.1.179, 2.3.1.41). Catalysed by 3-oxoacyl-[acyl-carrier-protein] synthase I: fabB; 3-oxoacyl-[acyl-carrier-protein] synthase II: fabF.
7. 3-Ketopimeloyl-[acp] methyl ester => 3-Hydroxypimeloyl-[acp] methyl ester. 3-Ketopimeloyl-[acp] methyl ester + NADPH + H+ <=> 3-Hydroxypimeloyl-[acp] methyl ester + NADP+ (R10120, EC 1.1.1.100). Catalysed by 3-oxoacyl-[acyl-carrier protein] reductase: LAD35_01470, LAD35_05195, LAD35_09910, fabG.
8. 3-Hydroxypimeloyl-[acp] methyl ester => Enoylpimeloyl-[acp] methyl ester. 3-Hydroxypimeloyl-[acp] methyl ester <=> Enoylpimeloyl-[acp] methyl ester + H2O (R10121, EC 4.2.1.59). Catalysed by 3-hydroxyacyl-[acyl-carrier-protein] dehydratase: fabZ.
9. Enoylpimeloyl-[acp] methyl ester => Pimeloyl-[acyl-carrier protein] methyl ester. Enoylpimeloyl-[acp] methyl ester + NADPH + H+ <=> Pimeloyl-[acyl-carrier protein] methyl ester + NADP+ (R10122, EC 1.3.1.10). Catalysed by enoyl-[acyl-carrier protein] reductase I: fabI.
10. Pimeloyl-[acyl-carrier protein] methyl ester => Pimeloyl-[acyl-carrier protein]. Reaction R09725. No gene is listed for this step.

[Reaction sequence 12]
1. L-Glutamine => Carbamoyl phosphate. 2 ATP + L-Glutamine + HCO3- + H2O <=> 2 ADP + Orthophosphate + L-Glutamate + Carbamoyl phosphate (R00575, EC 6.3.5.5). Catalysed by carbamoyl-phosphate synthase large subunit: carB (LAD35_14070); carbamoyl-phosphate synthase small subunit: carA (LAD35_14080).
2. Carbamoyl phosphate => N-Carbamoyl-L-aspartate. Carbamoyl phosphate + L-Aspartate <=> Orthophosphate + N-Carbamoyl-L-aspartate (R01397, EC 2.1.3.2). Catalysed by aspartate carbamoyltransferase catalytic subunit: LAD35_21215.

The pathway described above: Biosynthesis of cofactors - Comamonas odontotermitis
KEGG pathway codo01240
Class: Pathway map
